pyrimidine deoxyribonucleosides salvage in an organism or community that the file does not name
Subsystem of GCF_000203855.3_ASM20385v3_genomic (zimmmermann-kogadeeva-group/GEMsembler), a genome-scale metabolic model of an organism or community that the file does not name. It holds 8 reactions and 3 genes.

- ATP + Thymidine => H+ + ADP + dTMP in the cytosol. ATP:thymidine 5'-phosphotransferase (EC 2.7.1.145, 2.7.1.21, 2.7.1.75), encoded by NC_004567.2_932207_932839 or NC_004567.2_1224694_1224065.
- 5-10-Methylenetetrahydrofolate + dUMP + FMNH2 <=> H+ + FMN + Tetrahydrofolate + dTMP in the cytosol. TMDSf (EC 2.1.1.45), encoded by NC_004567.2_1690311_1689379.
- H2O + H+ + Cytidine => NH3 + Uridine in the cytosol. Cytidine aminohydrolase (EC 3.5.4.5, 3.5.4.14), no gene assigned.
- H2O + H+ + Deoxycytidine => NH3 + Deoxyuridine in the cytosol. Deoxycytidine aminohydrolase (EC 3.5.4.5, 3.5.4.14), no gene assigned.
- ATP + Deoxyuridine => H+ + ADP + dUMP in the cytosol. ATP:deoxyuridine 5'-phosphotransferase (EC 2.7.1.145, 2.7.1.21, 2.7.1.75), encoded by NC_004567.2_932207_932839 or NC_004567.2_1224694_1224065.
- 5-10-Methylenetetrahydrofolate + dUMP => Dihydrofolate + dTMP in the cytosol. 5,10-Methylenetetrahydrofolate:dUMP C-methyltransferase (EC 2.1.1.45), encoded by NC_004567.2_1690311_1689379.
- H2O + H+ + 5'-Deoxy-5-fluorocytidine => NH3 + Doxifluridine in the cytosol. 5'-deoxy-5-fluorocytidine aminohydrolase (EC 3.5.4.5, 3.5.4.14), no gene assigned.
- ATP + Floxuridine => ADP + 5-Fluorodeoxyuridine monophosphate in the cytosol. ATP:5-fluorodeoxyuridine 5'-phosphotransferase (EC 2.7.1.145, 2.7.1.21, 2.7.1.75), encoded by NC_004567.2_932207_932839 or NC_004567.2_1224694_1224065.